De Novo Triacylglycerol Biosynthesis TG(22:0/8:0/i-13:0) (SMP0036323, PW037225)

Organism: Homo sapiens
Category: Metabolite Pathway / Metabolic

Summary:
A triglyceride (TG, triacylglycerol, TAG, or triacylglyceride) is an ester derived from glycerol and three fatty acids. Triglycerides are the main constituents of body fat in humans and other animals, as well as vegetable fat. They are also present in the blood to enable the bidirectional transference of adipose fat and blood glucose from the liver, and are a major component of human skin oils. (Wikipedia) De novo biosynthesis of triglycerides is also known as the phosphatidic acid pathway, and it is mainly associated with the liver and adipose tissue. All membrane-localized enzymes are coloured dark green in the image. First, dihydroxyacetone phosphate (or glycerone phosphate) from glycolysis is used by the cytosolic enzyme glycerol-3-phosphate dehydrogenase [NAD(+)] to synthesize sn-glycerol 3-phosphate. Second, the mitochondrial outer membrane enzyme glycerol-3-phosphate acyltransferase esterifies an acyl-group to the sn-1 position of sn-glycerol 3-phosphate to form 1-acyl-sn-glycerol 3-phosphate (lysophosphatidic acid or LPA). The next three steps are localized to the endoplasmic reticulum membrane. The enzyme 1-acyl-sn-glycerol-3-phosphate acyltransferase converts LPA into phosphatidic acid (1,2-diacyl-sn-glycerol 3-phosphate) by esterifying an acyl-group to the sn-2 position of the glycerol backbone. Next, magnesium-dependent phosphatidate phosphatase catalyzes the conversion of phosphatidic acid into diacylglycerol. Last, the enzyme diacylglycerol O-acyltransferase synthesizes triacylglycerol from diacylglycerol and a fatty acyl-CoA.

Reactions:
1. NADH + Dihydroxyacetone phosphate + Hydrogen Ion => NAD + Glycerol 3-phosphate; catalysed by Glycerol-3-phosphate dehydrogenase [NAD(+)], cytoplasmic (GPD1)
2. Docosanoyl-CoA + Glycerol 3-phosphate => Coenzyme A + LPA(22:0/0:0); catalysed by Glycerol-3-phosphate acyltransferase 1, mitochondrial (GPAM)
3. Octanoyl-CoA + LPA(22:0/0:0) => Coenzyme A + PA(22:0/8:0); catalysed by 1-acyl-sn-glycerol-3-phosphate acyltransferase alpha (AGPAT1)
4. Water + PA(22:0/8:0) => DG(22:0/8:0/0:0) + Phosphate; catalysed by Phosphatidate phosphatase LPIN1 (LPIN1)
5. DG(22:0/8:0/0:0) + Isotridecanoyl-CoA => Coenzyme A + TG(22:0/8:0/i-13:0); catalysed by Diacylglycerol O-acyltransferase 1 (DGAT1)

Linked pathways:
Glycolysis via Dihydroxyacetone phosphate

Proteins:
Glycerol-3-phosphate acyltransferase 1, mitochondrial (GPAM, Q9HCL2); Glycerol-3-phosphate dehydrogenase [NAD(+)], cytoplasmic (GPD1, P21695); 1-acyl-sn-glycerol-3-phosphate acyltransferase alpha (AGPAT1, Q99943); Diacylglycerol O-acyltransferase 1 (DGAT1, O75907); Phosphatidate phosphatase LPIN1 (LPIN1, Q14693)

Metabolites:
Coenzyme A; DG(22:0/8:0/0:0); Dihydroxyacetone phosphate; Docosanoyl-CoA; Glycerol 3-phosphate; Hydrogen Ion; Isotridecanoyl-CoA; LPA(22:0/0:0); NAD; NADH; Octanoyl-CoA; PA(22:0/8:0); Phosphate; TG(22:0/8:0/i-13:0); Water

References:
PMID 18238778, PMID 21873652, PMID 16214399, PMID 8944226, PMID 24549054, PMID 7772607, PMID 14702039, PMID 17974005